One subsystem of AGORA2 Escherichia coli MP021561 3, a genome-scale metabolic model of Escherichia coli MP021561 3, version 2.01: 3 reactions and 2 genes.

- 6,7-dihydrobiopterin + H+ + NADH → NAD+ + 5,6,7,8-tetrahydrobiopterin in the cytosol. 6, 7-Dihydropteridine Reductase (EC 1.5.1.34), encoded by ECMP0215613_RS05890.
- GTP + H2O → 7,8-dihydroneopterin 3-triphosphate(4-) + Formate + H+ in the cytosol. GTP Cyclohydrolase I (EC 3.5.4.16), encoded by 1116137.3.2811_1.peg.
- 6,7-dihydrobiopterin + H+ + NADPH → NADP+ + 5,6,7,8-tetrahydrobiopterin in the cytosol. NADPH:6, 7-Dihydropteridine Oxidoreductase Ec:1.5.1.34, encoded by ECMP0215613_RS05890.

Subsystem: Tetrahydrobiopterin metabolism